L-tyrosine biosynthesis I in an organism or community that the file does not name
Subsystem of Mada106 (Talon-Jost/SynCom), a genome-scale metabolic model of an organism or community that the file does not name. It holds 3 reactions and 2 genes.

1. L-Tryptophan:2-oxoglutarate aminotransferase (rxn00483_c0), EC 2.6.1.1, 2.6.1.57, 2.6.1.27
   2-Oxoglutarate + L-Tryptophan ⇌ L-Glutamate + Indolepyruvate  (cytosol)
   Genes: gnl_DSMZ_unitig_0_quiver_consensus_525012_523801

2. 5-Hydroxy-L-tryptophan:2-oxoglutarate aminotransferase (rxn01947_c0), EC 2.6.1.1, 2.6.1.57, 2.6.1.27
   2-Oxoglutarate + 5-Hydroxy-L-tryptophan ⇌ L-Glutamate + 5-Hydroxyindolepyruvate  (cytosol)
   Genes: gnl_DSMZ_unitig_0_quiver_consensus_525012_523801

3. Chorismate pyruvatemutase (rxn01256_c0), EC 5.4.99.5
   Chorismate → Prephenate  (cytosol)
   Genes: gnl_DSMZ_unitig_0_quiver_consensus_57129_56212

Genes: gnl_DSMZ_unitig_0_quiver_consensus_525012_523801, gnl_DSMZ_unitig_0_quiver_consensus_57129_56212